BiGGr 562_13960: Transport, Outer Membrane
Organism: Escherichia coli (genome 562.13960)
39 reactions and 21 genes.
The model file names no subsystems; reactions are grouped by the subsystem or pathway that their identifiers have in BiGG, VMH, KEGG or MetaCyc, so a group may be only a fragment of its pathway.

1. Guanine transport via diffusion (extracellular to periplasm) (GUAtex)
   guanine [extracellular space] ⇌ guanine [periplasm]
   Genes: JNBFECAK_00407

2. inosine transport via diffusion (extracellular to periplasm) (INStex)
   inosine [extracellular space] ⇌ inosine [periplasm]
   Genes: JNBFECAK_00407

3. maltoseMaltotriose transport via diffusion (extracellular to periplasm) irreversible (MALTtexi)
   maltose [extracellular space] → maltose [periplasm]
   Genes: JNBFECAK_04030

4. deoxyuridine transport via diffusion (extracellular to periplasm) (DURItex)
   2'-deoxyuridine [extracellular space] ⇌ 2'-deoxyuridine [periplasm]
   Genes: JNBFECAK_00407

5. aerobactin secretion (to extracellular) (ARBTNtex)
   aerobactinate(3-) [periplasm] + hydron [periplasm] → aerobactinate(3-) [extracellular space] + hydron [cytosol]

6. uridine transport via diffusion (extracellular to periplasm) (URItex)
   uridine [extracellular space] ⇌ uridine [periplasm]
   Genes: JNBFECAK_00407

7. protoheme transport irreversible out via diffusion (periplasm to extracellular) (PHEMEtiex)
   ferroheme b(2-) [periplasm] → ferroheme b(2-) [extracellular space]

8. Fatty acid (dodecanoate) transport via facilitated irreversible diffusion (extracellular to periplasm) (DDCAtexi)
   dodecanoate [extracellular space] → dodecanoate [periplasm]
   Genes: JNBFECAK_02347

9. Tetradecanoate transport via facilitated irreversible diffusion (extracellular to periplasm) (TTDCAtexi)
   tetradecanoate [extracellular space] → tetradecanoate [periplasm]
   Genes: JNBFECAK_02347

10. Hexadecanoate transport via facilitated irreversible diffusion (extracellular to periplasm) (HDCAtexi)
   hexadecanoate [extracellular space] → hexadecanoate [periplasm]
   Genes: JNBFECAK_02347

11. Octadecanoate transport via facilitated irreversible diffusion (extracellular to periplasm) (OCDCAtexi)
   octadecanoate [extracellular space] → octadecanoate [periplasm]
   Genes: JNBFECAK_02347

12. Octadecenoate (n-C18:1) transport via facilitated irreversible diffusion (extracellular to periplasm) (OCDCEAtexi)
   oleate [extracellular space] → oleate [periplasm]
   Genes: JNBFECAK_02347

13. adenosine transport via diffusion (extracellular to periplasm) (ADNtex)
   adenosine [extracellular space] ⇌ adenosine [periplasm]
   Genes: JNBFECAK_00407

14. deoxyadenosine transport via diffusion (extracellular to periplasm) (DADNtex)
   2'-deoxyadenosine [extracellular space] ⇌ 2'-deoxyadenosine [periplasm]
   Genes: JNBFECAK_00407

15. deoxycytidine transport via diffusion (extracellular to periplasm) (DCYTtex)
   2'-deoxycytidine [extracellular space] ⇌ 2'-deoxycytidine [periplasm]
   Genes: JNBFECAK_00407

16. N-acetylneuraminate transport via diffusion (extracellular to periplasm) (ACNAMtex)
   N-acetyl-beta-neuraminate [extracellular space] ⇌ N-acetyl-beta-neuraminate [periplasm]
   Genes: JNBFECAK_04312 or JNBFECAK_00979 or JNBFECAK_02215

17. copper transport out via proton antiport (CUt3)
   copper(1+) [cytosol] + hydron [extracellular space] → copper(1+) [extracellular space] + hydron [cytosol]
   Genes: JNBFECAK_00562 and JNBFECAK_00564 and JNBFECAK_00563 and JNBFECAK_00565

18. Tetradecenoate transport via facilitated irreversible diffusion (extracellular to periplasm) (TTDCEAtexi)
   myristoleate [extracellular space] → myristoleate [periplasm]
   Genes: JNBFECAK_02347

19. Hexadecenoate transport via facilitated irreversible diffusion (extracellular to periplasm) (HDCEAtexi)
   palmitoleate [extracellular space] → palmitoleate [periplasm]
   Genes: JNBFECAK_02347

20. myo-inositol phosphate transport via diffusion (extracellular to periplasm) (MINOHPtexi)
   myo-inositol hexakisphosphate(12-) [extracellular space] → myo-inositol hexakisphosphate(12-) [periplasm]

21. Chloramphenicol transport via TolC system (CMtpp)
   chloramphenicol [periplasm] + hydron [periplasm] → chloramphenicol [extracellular space] + hydron [cytosol]
   Genes: (JNBFECAK_00458 and JNBFECAK_03022 and JNBFECAK_02465) or (JNBFECAK_00458 and JNBFECAK_03022 and JNBFECAK_00457)

22. Minocycline transport via TolC system (MINCYCtpp)
   hydron [periplasm] + minocycline zwitterion [periplasm] → hydron [cytosol] + minocycline zwitterion [extracellular space]
   Genes: (JNBFECAK_00458 and JNBFECAK_03022 and JNBFECAK_02465) or (JNBFECAK_00458 and JNBFECAK_03022 and JNBFECAK_00457)

23. Doxorubicin transport via TolC system (DOXRBCNtpp)
   doxorubicin [periplasm] + hydron [periplasm] → doxorubicin [extracellular space] + hydron [cytosol]
   Genes: (JNBFECAK_00458 and JNBFECAK_03022 and JNBFECAK_00457) or (JNBFECAK_00458 and JNBFECAK_03022 and JNBFECAK_02465)

24. Tetracycline transport via TolC system (TTRCYCtpp)
   hydron [periplasm] + tetracycline zwitterion [periplasm] → hydron [cytosol] + tetracycline zwitterion [extracellular space]
   Genes: (JNBFECAK_00458 and JNBFECAK_03022 and JNBFECAK_02465) or (JNBFECAK_00458 and JNBFECAK_03022 and JNBFECAK_00457)

25. Methane Transport(extracellular via diffusion) (CH4tex)
   methane [extracellular space] ⇌ methane [periplasm]

26. 2,3-dihydroxypropane 1-sulfonate transport via diffusion (DHPStex)
   3-sulfopropanediol(1-) [extracellular space] ⇌ 3-sulfopropanediol(1-) [periplasm]
   Genes: JNBFECAK_03865

27. 2-Deoxy-D-glucose transport via diffusion (extracellular) (2DGLCtex)
   2-deoxy-D-glucopyranose [extracellular space] ⇌ 2-deoxy-D-glucopyranose [periplasm]
   Genes: JNBFECAK_01377 or JNBFECAK_00238 or JNBFECAK_02215 or JNBFECAK_00979

28. sulphoquinovose transport via diffusion (SQtex)
   6-sulfo-alpha-D-quinovose(1-) [extracellular space] ⇌ 6-sulfo-alpha-D-quinovose(1-) [periplasm]
   Genes: JNBFECAK_03865

29. Cob(1)alamin transport via ton system (extermal) (CBL1tonex)
   cob(I)alamin(1-) [extracellular space] + hydron [periplasm] → cob(I)alamin(1-) [periplasm] + hydron [cytosol]
   Genes: JNBFECAK_01279 and JNBFECAK_02995 and JNBFECAK_02996 and JNBFECAK_03958

30. Cobinamide transport via ton system (extermal) (CBItonex)
   cobinamide [extracellular space] + hydron [periplasm] → cobinamide [periplasm] + hydron [cytosol]
   Genes: JNBFECAK_01279 and JNBFECAK_02995 and JNBFECAK_02996 and JNBFECAK_03958

31. Ai2 transport, outer membrane (AI2tex)
   (2R,4S)-2-methyltetrahydrofuran-2,3,3,4-tetrol [extracellular space] ⇌ (2R,4S)-2-methyltetrahydrofuran-2,3,3,4-tetrol [periplasm]
   Genes: JNBFECAK_02215 or JNBFECAK_00979 or JNBFECAK_00238 or JNBFECAK_01377

32. cesium transport via diffusion (CS1tex)
   caesium(1+) [extracellular space] ⇌ caesium(1+) [periplasm]
   Genes: JNBFECAK_00979 or JNBFECAK_02215 or JNBFECAK_00238 or JNBFECAK_01377

33. Adenosylcobalimin transport via ton system (extermal) (ADOCBLtonex)
   cobamamide [extracellular space] + hydron [periplasm] → cobamamide [periplasm] + hydron [cytosol]
   Genes: JNBFECAK_01279 and JNBFECAK_02995 and JNBFECAK_02996 and JNBFECAK_03958

34. methylphosphonic acid transport via diffusion (extracellular to periplasm) (MEPNtex)
   methylphosphonate(1-) [extracellular space] ⇌ methylphosphonate(1-) [periplasm]
   Genes: JNBFECAK_00979 or JNBFECAK_00238 or JNBFECAK_02215 or JNBFECAK_01377

35. p-aminobenzoyl glutamate transport via diffusion (extracellular to periplasm) (4ABZGLUtex)
   N-(4-aminobenzoyl)-L-glutamate [extracellular space] ⇌ N-(4-aminobenzoyl)-L-glutamate [periplasm]
   Genes: JNBFECAK_00238 or JNBFECAK_01377 or JNBFECAK_02215 or JNBFECAK_00979

36. Novobiocin transport via TolC system (NOVBCNtpp)
   hydron [periplasm] + novobiocin [periplasm] → hydron [cytosol] + novobiocin [extracellular space]
   Genes: (JNBFECAK_00458 and JNBFECAK_03022 and JNBFECAK_02465) or (JNBFECAK_00458 and JNBFECAK_03022 and JNBFECAK_00457)

37. Novobiocin transport via diffusion (extracellular to periplasm) (NOVBCNtex)
   novobiocin [extracellular space] ⇌ novobiocin [periplasm]
   Genes: none (spontaneous)

38. Rifampin transport via TolC system (RFAMPtpp)
   hydron [periplasm] + rifampicin [periplasm] → hydron [cytosol] + rifampicin [extracellular space]
   Genes: (JNBFECAK_00458 and JNBFECAK_03022 and JNBFECAK_00457) or (JNBFECAK_00458 and JNBFECAK_03022 and JNBFECAK_02465)

39. Rifampin transport via diffusion (extracellular to periplasm) (RFAMPtex)
   rifampicin [extracellular space] ⇌ rifampicin [periplasm]
   Genes: none (spontaneous)

Genes: JNBFECAK_00407, JNBFECAK_04030, JNBFECAK_02347, JNBFECAK_04312, JNBFECAK_00979, JNBFECAK_02215, JNBFECAK_00562, JNBFECAK_00564, JNBFECAK_00563, JNBFECAK_00565, JNBFECAK_00458, JNBFECAK_03022, JNBFECAK_02465, JNBFECAK_00457, JNBFECAK_03865, JNBFECAK_01377, JNBFECAK_00238, JNBFECAK_01279, JNBFECAK_02995, JNBFECAK_02996, JNBFECAK_03958